Cysteine Metabolism in an organism or community that the file does not name
Subsystem of SRR9206196.asm1 (Gibbons-Lab/2021_microbiome_course_data), a genome-scale metabolic model of an organism or community that the file does not name. It holds 15 reactions and 15 genes.
The model file names no subsystems; reactions are grouped by the subsystem or pathway that their identifiers have in BiGG, VMH, KEGG or MetaCyc, so a group may be only a fragment of its pathway.

1. 3-sulfino-alanine transaminase (irreversible), EC 2.6.1.1
   3-Sulfino-L-alanine + 2-Oxoglutarate + H+ <=> 3-Sulfinopyruvate + L-Glutamate  (cytosol)
   Genes: k141_276_24 or k141_28_69

2. Adenylyl-sulfate kinase, EC 2.7.1.25
   Adenosine 5'-phosphosulfate + ATP => ADP + H+ + 3'-Phosphoadenylyl sulfate  (cytosol)

3. Phosphoadenylyl-sulfate reductase (thioredoxin), EC 1.8.4.8
   3'-Phosphoadenylyl sulfate + Reduced thioredoxin => 2 H+ + Adenosine 3',5'-bisphosphate + Sulfite + Oxidized thioredoxin  (cytosol)
   Genes: k141_181_197 or k141_300_37 or k141_324_36

4. 3',5'-bisphosphate nucleotidase, EC 3.1.3.7, 3.1.3.97
   H2O + Adenosine 3',5'-bisphosphate => AMP + Phosphate  (cytosol)
   Genes: k141_65_34

5. Sulfite reductase (NADPH2), EC 1.8.1.2
   5 H+ + 3 NADPH + Sulfite => 3 H2O + Hydrogen sulfide + 3 NADP+  (cytosol)
   Genes: k141_65_28

6. Cysteine synthase, EC 2.5.1.47, 2.5.1.65
   O-Acetyl-L-serine + Hydrogen sulfide => Acetate + L-Cysteine + H+  (cytosol)
   Genes: k141_28_103 or k141_324_125

7. Cysteine Desulfhydrase, EC 4.4.1.1, 4.4.1.28, 4.4.1.8
   L-Cysteine + H2O => Hydrogen sulfide + Ammonium + Pyruvate  (cytosol)
   Genes: k141_251_434 or k141_276_24 or k141_324_125

8. Cysteine synthase, EC 2.5.1.47, 2.5.1.65
   O-Acetyl-L-serine + Hydrogen sulfide => Acetate + L-Cysteine + H+  (cytosol)
   Genes: k141_28_103

9. Cysteine transaminase, EC 2.6.1.1, 2.6.1.3
   2-Oxoglutarate + L-Cysteine => L-Glutamate + Mercaptopyruvate  (cytosol)
   Genes: k141_276_24 or k141_28_69

10. Alanyl aminopeptidase (cys-gly), EC 3.4.11.1, 3.4.11.2, 3.4.11.23, 3.4.13.-, 3.4.13.18
   Cys Gly + H2O => L-Cysteine + Glycine  (cytosol)
   Genes: k141_108_8 or k141_251_110 or k141_271_389 or k141_85_131

11. ASPA2
   3-Sulfino-L-alanine + 2-Oxoglutarate + H+ => 3-Sulfinopyruvate + L-Glutamate  (cytosol)

12. Serine O-acetyltransferase, EC 2.3.1.30
   Acetyl-CoA + L-Serine <=> O-Acetyl-L-serine + CoA  (cytosol)
   Genes: k141_181_7

13. Cysteine synthase  Thiosulfate, EC 2.5.1.47, 2.5.1.49, 4.2.99.8
   O-Acetyl-L-serine + Reduced thioredoxin + Thiosulfate => Acetate + L-Cysteine + H+ + Sulfite + Oxidized thioredoxin  (cytosol)
   Genes: k141_28_103 or k141_324_125

14. O-acetyl-L-serine sulfhydrylase, EC 2.5.1.47
   O-Acetyl-L-serine + Thiosulfate => Acetate + S-Sulfo-L-cysteine  (cytosol)
   Genes: k141_28_103

15. S-sulfo-L-cysteine sulfite lyase
   2 Reduced glutathione + S-Sulfo-L-cysteine => L-Cysteine + Oxidized glutathione + H+ + Sulfite  (cytosol)

Genes: k141_276_24, k141_28_69, k141_28_103, k141_324_125, k141_108_8, k141_251_110, k141_271_389, k141_85_131, k141_65_34, k141_251_434, k141_181_197, k141_300_37, k141_324_36, k141_181_7, k141_65_28